scoGEM: L-lysine degradation IV
Organism: Streptomyces coelicolor A3(2)
2 reactions and 3 genes.
The model file names no subsystems; reactions are grouped by the subsystem or pathway that their identifiers have in BiGG, VMH, KEGG or MetaCyc, so a group may be only a fragment of its pathway.

reaction | equation | compartment | EC | gene rule | PMID
glutarate semialdehyde dehydrogenase | H2O + NADP+ + 5-Oxopentanoate → Glutarate + 2 H+ + NADPH | cytoplasm | - | SCO7035 | -
succinyl-CoA-glutarate CoA-transferase | Glutarate + Succinyl-CoA → Glutaryl-CoA + Succinate | cytoplasm | 2.8.3.13 | SCO0362 or SCO3130 | -